One subsystem of Path2Models BMID000000142703, a genome-scale metabolic model of Psychroflexus torquis (strain ATCC 700755 / ACAM 623): 5 reactions and 4 genes.
The model assigns no subsystems; reactions are grouped by the KEGG pathway of their KEGG reaction, so a group may be only a fragment of its pathway. Arrows are two-way because the pipeline did not curate directions.

1. 4-aminobutanal:NAD+ 1-oxidoreductase, EC 1.2.1.-, 1.2.1.19, 1.2.1.3
   H2O + 4-ammoniobutanal + NAD(+) ⇌ 2 H(+) + NADH(2-) + 4-aminobutanoate  (intracellular)
   Genes: P700755_001767
   KEGG R02549

2. 3-aminopropanal:NAD+ oxidoreductase, EC 1.2.1.-, 1.2.1.19, 1.2.1.3, 1.2.1.5, 1.2.1.8
   H2O + 3-ammoniopropanal + NAD(+) ⇌ 2 H(+) + NADH(2-) + beta-alanine zwitterion  (intracellular)
   Genes: P700755_001767
   KEGG R00904

3. (R)-Pantoate:beta-alanine ligase (AMP-forming), EC 6.3.2.1
   H(+) + diphosphate(3-) + AMP + (R)-pantothenate ⇌ beta-alanine zwitterion + ATP + (R)-pantoate  (intracellular)
   Genes: P700755_001544
   KEGG R02473

4. L-aspartate 1-carboxy-lyase (beta-alanine-forming), EC 4.1.1.11, 4.1.1.15
   H(+) + L-aspartate(1-) ⇌ CO(2) + beta-alanine zwitterion  (intracellular)
   Genes: P700755_001545
   KEGG R00489

5. S-adenosylmethioninamine:spermidine 3-aminopropyltransferase, EC 2.5.1.16, 2.5.1.22
   H(+) + 5'-S-methyl-5'-thioadenosine + spermine(4+) ⇌ spermidine(3+) + S-adenosylmethioninaminium  (intracellular)
   Genes: P700755_000224
   KEGG R02869

Subsystem: beta-Alanine metabolism